# Metabolic pathways - Pasteurella multocida subsp. multocida Pm70 (part 6 of 6)
KEGG pathway pmu01100
Organism: Pasteurella multocida subsp. multocida Pm70 (Prokaryotes > Bacteria > other Gammaproteobacteria > Pasteurella)
Derived from the reference map by orthology, which does not show that the pathway is active here.

Further reactions
Maltose <=> D-Glucose. Amylose + n D-Glucose <=> n Maltose (R05196, EC 2.4.1.25). Catalysed by 4-alpha-glucanotransferase: malQ.
Tetrahydrobiopterin <=> 7,8-Dihydrobiopterin. Tetrahydrobiopterin + NADP+ <=> 7,8-Dihydrobiopterin + NADPH + H+ (R11765, EC 1.5.1.3). Catalysed by dihydrofolate reductase: folA.
N-Acetylneuraminate <=> N-Acetyl-D-mannosamine. N-Acetylneuraminate <=> N-Acetyl-D-mannosamine + Pyruvate (R01811, EC 4.1.3.3). Catalysed by N-acetylneuraminate lyase: nanA (PM1715).
Galactosylceramide <=> GM4. Galactosylceramide + N-Acetylneuraminate <=> GM4 + H2O (R04018, EC 3.2.1.18). Catalysed by sialidase-1: PM0663, PM1000.
Reduced FMN <=> Prenylated FMNH2. Dimethylallyl phosphate + Reduced FMN <=> Prenylated FMNH2 + Orthophosphate (R11225, EC 2.5.1.129). Catalysed by flavin prenyltransferase: ubiX.
2-Hydroxyhepta-2,4-dienedioate <=> 2,4-Dihydroxyhept-2-enedioate. 2-Hydroxyhepta-2,4-dienedioate + H2O <=> 2,4-Dihydroxyhept-2-enedioate (R06897, EC 4.2.1.-). Catalysed by 2-oxo-hept-3-ene-1,7-dioate hydratase: hpaH (PM1534).
2-Oxohept-3-enedioate <=> 2,4-Dihydroxyhept-2-enedioate. 2-Oxohept-3-enedioate + H2O <=> 2,4-Dihydroxyhept-2-enedioate (R04132, EC 4.2.1.-). Catalysed by 2-oxo-hept-3-ene-1,7-dioate hydratase: hpaH.
Trimethylamine <=> Trimethylamine N-oxide. Trimethylamine + 2 Ferricytochrome c + H2O <=> Trimethylamine N-oxide + 2 Ferrocytochrome c + 2 H+ (R02560, EC 1.7.2.3). Catalysed by trimethylamine-N-oxide reductase (cytochrome c): torA (PM1793).
Molybdoenzyme molybdenum cofactor <=> Guanylyl molybdenum cofactor. Molybdoenzyme molybdenum cofactor + GTP <=> Guanylyl molybdenum cofactor + Diphosphate (R11581, EC 2.7.7.77). Catalysed by molybdenum cofactor guanylyltransferase: mobA (PM1799).
Propanoate <=> Propanoyl-CoA. ATP + Propanoate + CoA <=> AMP + Diphosphate + Propanoyl-CoA (R00925, EC 6.2.1.1). Catalysed by acetyl-CoA synthetase: acsA.
Propanoate <=> Propanoyl phosphate. ATP + Propanoate <=> ADP + Propanoyl phosphate (R01353, EC 2.7.2.1). Catalysed by acetate kinase: ackA.
D-Tagatose 6-phosphate <=> D-Tagatose 1,6-bisphosphate. D-Tagatose 6-phosphate + ATP <=> D-Tagatose 1,6-bisphosphate + ADP (R03236, EC 2.7.1.11). Catalysed by 6-phosphofructokinase 1: pfkA.
D-Tagatose 6-phosphate <=> D-Tagatose 1,6-bisphosphate. CTP + D-Tagatose 6-phosphate <=> CDP + D-Tagatose 1,6-bisphosphate (R03237, EC 2.7.1.11). Catalysed by 6-phosphofructokinase 1: pfkA.
D-Tagatose 6-phosphate <=> D-Tagatose 1,6-bisphosphate. UTP + D-Tagatose 6-phosphate <=> UDP + D-Tagatose 1,6-bisphosphate (R03238, EC 2.7.1.11). Catalysed by 6-phosphofructokinase 1: pfkA.
D-Tagatose 6-phosphate <=> D-Tagatose 1,6-bisphosphate. ITP + D-Tagatose 6-phosphate <=> IDP + D-Tagatose 1,6-bisphosphate (R03239, EC 2.7.1.11). Catalysed by 6-phosphofructokinase 1: pfkA.
myo-Inositol 4-phosphate <=> myo-Inositol. myo-Inositol 4-phosphate + H2O <=> myo-Inositol + Orthophosphate (R01186, EC 3.1.3.25). Catalysed by myo-inositol-1(or 4)-monophosphatase: suhB.
Glycerone <=> Glycerone phosphate. Phosphoenolpyruvate + Glycerone <=> Pyruvate + Glycerone phosphate (R01012, EC 2.7.1.121). Catalysed by phosphoenolpyruvate---glycerone phosphotransferase subunit DhaK: PM1649; phosphoenolpyruvate---glycerone phosphotransferase subunit DhaL: PM1648.
Carboxyspermidine <=> Spermidine. Carboxyspermidine <=> Spermidine + CO2 (R09081, EC 4.1.1.96). Catalysed by carboxynorspermidine decarboxylase: nspC.
3,4-Dihydroxymandelaldehyde <=> 3,4-Dihydroxyphenylethyleneglycol. 3,4-Dihydroxyphenylethyleneglycol + NAD+ <=> 3,4-Dihydroxymandelaldehyde + NADH + H+ (R04880, EC 1.1.1.1). Catalysed by acetaldehyde dehydrogenase / alcohol dehydrogenase: adh2.
Creatinine <=> N-Methylhydantoin. Creatinine + H2O <=> N-Methylhydantoin + Ammonia (R02922, EC 3.5.4.21). Catalysed by cytosine/creatinine deaminase: PM0565.
L-Glutamate 5-semialdehyde <=> L-Glutamate. L-Glutamate 5-semialdehyde + NAD+ + H2O <=> L-Glutamate + NADH + H+ (R00245, EC 1.2.1.88). Catalysed by RHH-type transcriptional regulator, proline utilization regulon repressor / proline dehydrogenase / delta 1-pyrroline-5-carboxylate dehydrogenase: putA.
3'-Phosphoadenylyl sulfate <=> Adenylyl sulfate. 3'-Phosphoadenylyl sulfate + H2O <=> Adenylyl sulfate + Orthophosphate (R00508, EC 3.1.3.7). Catalysed by 3'(2'), 5'-bisphosphate nucleotidase: cysQ (PM1548).
Raffinose <=> Melibiose. Raffinose + H2O <=> Melibiose + D-Fructose (R02410, EC 3.2.1.26). Catalysed by beta-fructofuranosidase: scrB.
Stachyose <=> D-Gal alpha 1->6D-Gal alpha 1->6D-Glucose. Stachyose + H2O <=> D-Gal alpha 1->6D-Gal alpha 1->6D-Glucose + D-Fructose (R03635, EC 3.2.1.26). Catalysed by beta-fructofuranosidase: scrB.
sn-Glycerol 3-phosphate <=> Glycerone phosphate. sn-Glycerol 3-phosphate + NAD+ <=> Glycerone phosphate + NADH + H+ (R00842, EC 1.1.1.94). Catalysed by glycerol-3-phosphate dehydrogenase (NAD(P)+): gspA (PM1431).
sn-Glycerol 3-phosphate <=> Glycerone phosphate. sn-Glycerol 3-phosphate + NADP+ <=> Glycerone phosphate + NADPH + H+ (R00844, EC 1.1.1.94). Catalysed by glycerol-3-phosphate dehydrogenase (NAD(P)+): gspA.
sn-Glycerol 3-phosphate <=> Glycerol. ATP + Glycerol <=> ADP + sn-Glycerol 3-phosphate (R00847, EC 2.7.1.30). Catalysed by glycerol kinase: glpK (PM1446).
sn-Glycerol 3-phosphate <=> Glycerone phosphate. sn-Glycerol 3-phosphate + FAD <=> Glycerone phosphate + FADH2 (R00848, EC 1.1.5.3). Catalysed by glycerol-3-phosphate dehydrogenase: glpA (PM1442); glycerol-3-phosphate dehydrogenase subunit B: glpB (PM1441); glycerol-3-phosphate dehydrogenase subunit C: glpC (PM1440).
sn-Glycerol 3-phosphate <=> 1-Acyl-sn-glycerol 3-phosphate. Acyl phosphate + sn-Glycerol 3-phosphate <=> 1-Acyl-sn-glycerol 3-phosphate + Orthophosphate (R12241, EC 2.3.1.275). Catalysed by acyl phosphate:glycerol-3-phosphate acyltransferase: PM1696.
1-Organyl-2-lyso-sn-glycero-3-phosphocholine <=> 1-Radyl-2-acyl-sn-glycero-3-phosphocholine. 1-Radyl-2-acyl-sn-glycero-3-phosphocholine + H2O <=> 1-Organyl-2-lyso-sn-glycero-3-phosphocholine + Carboxylate (R07387, EC 3.1.1.4). Catalysed by phospholipase A1/A2: PM1426.
1,2-Diacyl-sn-glycerol <=> Phosphatidate. ATP + 1,2-Diacyl-sn-glycerol <=> ADP + Phosphatidate (R02240, EC 2.7.1.107). Catalysed by diacylglycerol kinase (ATP): dgkA (PM1864).
N-Acetyl-D-glucosamine 6-phosphate <=> D-Glucosamine 6-phosphate. N-Acetyl-D-glucosamine 6-phosphate + H2O <=> D-Glucosamine 6-phosphate + Acetate (R02059, EC 3.5.1.25). Catalysed by N-acetylglucosamine-6-phosphate deacetylase: nagA (PM0874).
N-Acetyl-D-glucosamine 6-phosphate <=> N-Acetyl-D-mannosamine 6-phosphate (R02087, EC 5.1.3.9). Catalysed by N-acylglucosamine-6-phosphate 2-epimerase: PM1711.
N-Acetyl-D-glucosamine 6-phosphate <=> N-Acetylmuramic acid 6-phosphate. (R)-Lactate + N-Acetyl-D-glucosamine 6-phosphate <=> N-Acetylmuramic acid 6-phosphate + H2O (R08555, EC 4.2.1.126). Catalysed by N-acetylmuramic acid 6-phosphate etherase: PM1576.
CDP-diacylglycerol <=> Phosphatidylglycerophosphate. CDP-diacylglycerol + sn-Glycerol 3-phosphate <=> CMP + Phosphatidylglycerophosphate (R01801, EC 2.7.8.5). Catalysed by CDP-diacylglycerol---glycerol-3-phosphate 3-phosphatidyltransferase: pgsA (PM0856).
Phosphatidylglycerophosphate <=> Phosphatidylglycerol. Phosphatidylglycerophosphate + H2O <=> Phosphatidylglycerol + Orthophosphate (R02029, EC 3.1.3.27). Catalysed by phosphatidylglycerophosphatase A: pgpA (PM0728); phosphatidylglycerophosphatase B: pdpB (PM0676).
Cardiolipin <=> Phosphatidylglycerol. Phosphatidylglycerol + Phosphatidylethanolamine <=> Cardiolipin + Ethanolamine (R11062, EC 2.7.8.-). Catalysed by cardiolipin synthase C: PM1586.
D-Glucose 6-phosphate <=> D-Fructose 6-phosphate (R00771, EC 5.3.1.9). Catalysed by glucose-6-phosphate isomerase: pgi.
Cys-Gly <=> Glycine + L-Cysteine. Cys-Gly + H2O <=> L-Cysteine + Glycine (R00899, EC 3.4.11.1, 3.4.11.2, 3.4.11.23, 3.4.13.-). Catalysed by leucyl aminopeptidase: pepA (PM0195); aminopeptidase N: pepN (PM0618); dipeptidase D: pepD (PM1368); PepB aminopeptidase: pepB (PM1029).
Glutathione <=> R-S-Glutathione. RX + Glutathione <=> Halide + R-S-Glutathione (R03522, EC 2.5.1.18). Catalysed by glutathione S-transferase: PM1551.
R-S-Cysteinylglycine <=> S-Substituted L-cysteine. R-S-Cysteinylglycine + H2O <=> S-Substituted L-cysteine + Glycine (R04951, EC 3.4.11.1, 3.4.11.2, 3.4.11.23, 3.4.13.-). Catalysed by leucyl aminopeptidase: pepA; aminopeptidase N: pepN; dipeptidase D: pepD; PepB aminopeptidase: pepB.
Glutathione disulfide <=> Glutathione. 2 Glutathione + NADP+ <=> Glutathione disulfide + NADPH + H+ (R00115, EC 1.8.1.7). Catalysed by glutathione reductase (NADPH): gor (PM1235).
Glutathione disulfide <=> Glutathione. 2 Glutathione + ROOH <=> Glutathione disulfide + H2O + ROH (R12578, EC 1.11.1.27). Catalysed by glutathione-dependent peroxiredoxin: PM1347.
Tetrathionate <=> Thiosulfate. Tetrathionate + 2 e- <=> 2 Thiosulfate (R10150). Catalysed by tetrathionate reductase subunit A: ttrA (PM0721); tetrathionate reductase subunit B: ttrB (PM0723); tetrathionate reductase subunit C: ttrC (PM0722).
Pyridoxal <=> Pyridoxal phosphate. Pyridoxal phosphate + H2O <=> Pyridoxal + Orthophosphate (R00173, EC 3.1.3.74). Catalysed by pyridoxal phosphatase: PM1243; sugar-phosphatase / pyridoxal phosphatase: PM1629.
4-Hydroxy-2-oxoglutarate <=> Glyoxylate. 4-Hydroxy-2-oxoglutarate <=> Pyruvate + Glyoxylate (R00470, EC 4.1.3.42). Catalysed by 2-dehydro-3-deoxyphosphogluconate aldolase / (4S)-4-hydroxy-2-oxoglutarate aldolase: eda.
L-Asparagine <=> L-Aspartate. ATP + L-Aspartate + Ammonia <=> AMP + Diphosphate + L-Asparagine (R00483, EC 6.3.1.1). Catalysed by aspartate--ammonia ligase: asnA (PM1574).
ITP <=> IMP. ITP + H2O <=> IMP + Diphosphate (R00720, EC 3.6.1.66). Catalysed by XTP/dITP diphosphohydrolase: PM1666; nucleoside triphosphate diphosphatase: mazG.
ITP <=> IDP. ATP + IDP <=> ADP + ITP (R00722, EC 2.7.4.6). Catalysed by nucleoside-diphosphate kinase: ndk.
Ethanol <=> Acetaldehyde. Ethanol + NAD+ <=> Acetaldehyde + NADH + H+ (R00754, EC 1.1.1.1). Catalysed by acetaldehyde dehydrogenase / alcohol dehydrogenase: adh2.
D-Ribose <=> D-Ribose 5-phosphate. ATP + D-Ribose <=> ADP + D-Ribose 5-phosphate (R01051, EC 2.7.1.15). Catalysed by ribokinase: rbsK (PM0152).
ADP-ribose <=> D-Ribose 5-phosphate. ADP-ribose + H2O <=> AMP + D-Ribose 5-phosphate (R01054, EC 3.6.1.13, 3.6.1.-). Catalysed by ADP-ribose diphosphatase: PM1020; ADP compounds hydrolase: PM1544.
Butanal <=> Butanoyl-CoA. Butanal + CoA + NAD+ <=> Butanoyl-CoA + NADH + H+ (R01172, EC 1.2.1.10). Catalysed by acetaldehyde dehydrogenase / alcohol dehydrogenase: adh2.
O-Acetyl-L-homoserine <=> L-Homocysteine. O-Acetyl-L-homoserine + Hydrogen sulfide <=> L-Homocysteine + Acetate (R01287, EC 2.5.1.49). Catalysed by O-acetylhomoserine (thiol)-lyase: metC_1.
Acyl-[acyl-carrier protein] <=> trans-2,3-Dehydroacyl-[acyl-carrier protein]. Acyl-[acyl-carrier protein] + NADP+ <=> trans-2,3-Dehydroacyl-[acyl-carrier protein] + NADPH + H+ (R01404, EC 1.3.1.10). Catalysed by enoyl-[acyl-carrier protein] reductase I: fabI.
5-Methylcytosine <=> Thymine. 5-Methylcytosine + H2O <=> Thymine + Ammonia (R01411, EC 3.5.4.1). Catalysed by cytosine/creatinine deaminase: PM0565.
Deoxycytidine <=> dCMP. dCMP + H2O <=> Deoxycytidine + Orthophosphate (R01664, EC 3.1.3.5, 3.1.3.89, 3.1.3.-). Catalysed by 5'/3'-nucleotidase: surE; 5'-deoxynucleotidase: PM0747; pyrimidine 5'-nucleotidase: PM1881; 5'-nucleotidase / UDP-sugar diphosphatase: PM1193.
(R)-S-Lactoylglutathione <=> (R)-Lactate. (R)-S-Lactoylglutathione + H2O <=> Glutathione + (R)-Lactate (R01736, EC 3.1.2.6). Catalysed by hydroxyacylglutathione hydrolase: PM0272, PM0685.
O-Acetyl-L-homoserine <=> L-Homoserine. Acetyl-CoA + L-Homoserine <=> CoA + O-Acetyl-L-homoserine (R01776, EC 2.3.1.31). Catalysed by homoserine O-acetyltransferase/O-succinyltransferase: met2.
O-Acetyl-L-homoserine <=> L-Homocysteine. O-Acetyl-L-homoserine + Thiosulfate + Thioredoxin + H+ <=> L-Homocysteine + Sulfite + Thioredoxin disulfide + Acetate (R02026). Catalysed by cystathionine gamma-synthase: metB; O-acetylhomoserine (thiol)-lyase: metC_1.
D-Mannitol 1-phosphate <=> D-Fructose 6-phosphate. D-Mannitol 1-phosphate + NAD+ <=> D-Fructose 6-phosphate + NADH + H+ (R00758, EC 1.1.1.17). Catalysed by mannitol-1-phosphate 5-dehydrogenase: mtlD (PM1062).
Arachidonate <=> Phosphatidylcholine. Phosphatidylcholine + H2O <=> 1-Acyl-sn-glycero-3-phosphocholine + Arachidonate (R01317, EC 3.1.1.4). Catalysed by phospholipase A1/A2: PM1426.
Nicotinamide-beta-riboside <=> Nicotinamide. Nicotinamide-beta-riboside + Orthophosphate <=> Nicotinamide + alpha-D-Ribose 1-phosphate (R02294, EC 2.4.2.1). Catalysed by purine-nucleoside phosphorylase: deoD.
Nicotinamide-beta-riboside <=> Nicotinamide D-ribonucleotide. Nicotinamide D-ribonucleotide + H2O <=> Nicotinamide-beta-riboside + Orthophosphate (R02323, EC 3.1.3.5). Catalysed by 5'/3'-nucleotidase: surE; 5'-nucleotidase / UDP-sugar diphosphatase: PM1193.
Nicotinamide D-ribonucleotide <=> NAD+. NAD+ + H2O <=> AMP + Nicotinamide D-ribonucleotide (R00103, EC 3.6.1.22, 3.6.1.9). Catalysed by NAD+ diphosphatase: PM1735; nucleoside triphosphate diphosphatase: mazG.
Nicotinamide D-ribonucleotide <=> NAD+. ATP + Nicotinamide D-ribonucleotide <=> Diphosphate + NAD+ (R00137, EC 2.7.7.1). Catalysed by HTH-type transcriptional regulator, transcriptional repressor of NAD biosynthesis genes: nadR.
Nicotinamide D-ribonucleotide <=> Nicotinamide. Nicotinamide D-ribonucleotide + Diphosphate <=> Nicotinamide + 5-Phospho-alpha-D-ribose 1-diphosphate (R01271, EC 2.4.2.12). Catalysed by nicotinamide phosphoribosyltransferase: PM0999.
Nicotinamide-beta-riboside <=> Nicotinamide D-ribonucleotide. ATP + Nicotinamide-beta-riboside <=> ADP + Nicotinamide D-ribonucleotide (R02324, EC 2.7.1.22). Catalysed by HTH-type transcriptional regulator, transcriptional repressor of NAD biosynthesis genes: nadR.
Deoxycytidine <=> Deoxyuridine. Deoxycytidine + H2O <=> Deoxyuridine + Ammonia (R02485, EC 3.5.4.5). Catalysed by cytidine deaminase: cdd.
Deoxyuridine <=> dUMP. ATP + Deoxyuridine <=> ADP + dUMP (R02099, EC 2.7.1.21). Catalysed by thymidine kinase: tdk.
Deoxyuridine <=> dUMP. dUMP + H2O <=> Deoxyuridine + Orthophosphate (R02102, EC 3.1.3.5, 3.1.3.89, 3.1.3.-). Catalysed by 5'/3'-nucleotidase: surE; 5'-deoxynucleotidase: PM0747; pyrimidine 5'-nucleotidase: PM1881; 5'-nucleotidase / UDP-sugar diphosphatase: PM1193.
Deoxyuridine <=> Uracil. Deoxyuridine + Orthophosphate <=> Uracil + 2-Deoxy-D-ribose 1-phosphate (R02484, EC 2.4.2.3, 2.4.2.1). Catalysed by uridine phosphorylase: udp; purine-nucleoside phosphorylase: deoD.
(R)-S-Lactoylglutathione <=> Methylglyoxal. (R)-S-Lactoylglutathione <=> Glutathione + Methylglyoxal (R02530, EC 4.4.1.5). Catalysed by lactoylglutathione lyase: gloA (PM0987).
Mannitol <=> D-Mannitol 1-phosphate. Protein N(pi)-phospho-L-histidine + Mannitol <=> Protein histidine + D-Mannitol 1-phosphate (R02704, EC 2.7.1.197). Catalysed by mannitol PTS system EIICBA or EIICB component: ptmA (PM1061).
beta-D-Fructose 6-phosphate <=> alpha-D-Glucose 6-phosphate. alpha-D-Glucose 6-phosphate <=> beta-D-Fructose 6-phosphate (R02740, EC 5.3.1.9). Catalysed by glucose-6-phosphate isomerase: pgi.
2-Deoxy-D-ribose 5-phosphate <=> D-Glyceraldehyde 3-phosphate. 2-Deoxy-D-ribose 5-phosphate <=> D-Glyceraldehyde 3-phosphate + Acetaldehyde (R01066, EC 4.1.2.4). Catalysed by deoxyribose-phosphate aldolase: deoC (PM1343).
2-Deoxy-D-ribose 5-phosphate <=> Deoxyribose. 2-Deoxy-D-ribose 5-phosphate + ADP <=> Deoxyribose + ATP (R02750, EC 2.7.1.15). Catalysed by ribokinase: rbsK.
3-Oxoacyl-[acyl-carrier protein] <=> (3R)-3-Hydroxyacyl-[acyl-carrier protein]. (3R)-3-Hydroxyacyl-[acyl-carrier protein] + NADP+ <=> 3-Oxoacyl-[acyl-carrier protein] + NADPH + H+ (R02767, EC 1.1.1.100). Catalysed by 3-oxoacyl-[acyl-carrier protein] reductase: fabG.
(3R)-3-Hydroxyacyl-[acyl-carrier protein] <=> trans-2,3-Dehydroacyl-[acyl-carrier protein]. (3R)-3-Hydroxyacyl-[acyl-carrier protein] <=> trans-2,3-Dehydroacyl-[acyl-carrier protein] + H2O (R10208, EC 4.2.1.59). Catalysed by 3-hydroxyacyl-[acyl-carrier protein] dehydratase / trans-2-decenoyl-[acyl-carrier protein] isomerase: fabA; 3-hydroxyacyl-[acyl-carrier-protein] dehydratase: fabZ.
UDP-N-acetylmuramoyl-L-alanine <=> UDP-N-acetylmuramoyl-L-alanyl-D-glutamate. ATP + UDP-N-acetylmuramoyl-L-alanine + D-Glutamate <=> ADP + Orthophosphate + UDP-N-acetylmuramoyl-L-alanyl-D-glutamate (R02783, EC 6.3.2.9). Catalysed by UDP-N-acetylmuramoylalanine--D-glutamate ligase: murD (PM0140).
UDP-N-acetylmuramoyl-L-alanyl-gamma-D-glutamyl-L-lysine <=> UDPMurNAc(oyl-L-Ala-D-gamma-Glu-L-Lys-D-Ala-D-Ala). ATP + UDP-N-acetylmuramoyl-L-alanyl-gamma-D-glutamyl-L-lysine + D-Alanyl-D-alanine <=> ADP + Orthophosphate + UDPMurNAc(oyl-L-Ala-D-gamma-Glu-L-Lys-D-Ala-D-Ala) (R04573, EC 6.3.2.10). Catalysed by UDP-N-acetylmuramoyl-tripeptide--D-alanyl-D-alanine ligase: murF.
UDPMurNAc(oyl-L-Ala-D-gamma-Glu-L-Lys-D-Ala-D-Ala) <=> MurAc(oyl-L-Ala-D-gamma-Glu-L-Lys-D-Ala-D-Ala)-diphospho-undecaprenol. UDPMurNAc(oyl-L-Ala-D-gamma-Glu-L-Lys-D-Ala-D-Ala) + di-trans,poly-cis-Undecaprenyl phosphate <=> UMP + MurAc(oyl-L-Ala-D-gamma-Glu-L-Lys-D-Ala-D-Ala)-diphospho-undecaprenol (R05629, EC 2.7.8.13). Catalysed by phospho-N-acetylmuramoyl-pentapeptide-transferase: mraY.
MurAc(oyl-L-Ala-D-gamma-Glu-L-Lys-D-Ala-D-Ala)-diphospho-undecaprenol <=> Undecaprenyl-diphospho-N-acetylmuramoyl-(N-acetylglucosamine)-L-alanyl-gamma-D-glutamyl-L-lysyl-D-alanyl-D-alanine. MurAc(oyl-L-Ala-D-gamma-Glu-L-Lys-D-Ala-D-Ala)-diphospho-undecaprenol + UDP-N-acetyl-alpha-D-glucosamine <=> Undecaprenyl-diphospho-N-acetylmuramoyl-(N-acetylglucosamine)-L-alanyl-gamma-D-glutamyl-L-lysyl-D-alanyl-D-alanine + UDP (R05662, EC 2.4.1.227). Catalysed by UDP-N-acetylglucosamine--N-acetylmuramyl-(pentapeptide) pyrophosphoryl-undecaprenol N-acetylglucosamine transferase: murG.
XTP <=> Xanthosine 5'-phosphate. XTP + H2O <=> Xanthosine 5'-phosphate + Diphosphate (R02720, EC 3.6.1.66). Catalysed by XTP/dITP diphosphohydrolase: PM1666.
Pantetheine <=> Pantetheine 4'-phosphate. ATP + Pantetheine <=> ADP + Pantetheine 4'-phosphate (R02971, EC 2.7.1.33). Catalysed by type I pantothenate kinase: coaA.
UDP-N-acetylmuramoyl-L-alanine <=> UDP-N-acetylmuramate. ATP + UDP-N-acetylmuramate + L-Alanine <=> ADP + Orthophosphate + UDP-N-acetylmuramoyl-L-alanine (R03193, EC 6.3.2.8). Catalysed by UDP-N-acetylmuramate--alanine ligase: murC (PM0143).
O-Acetyl-L-homoserine <=> L-Cystathionine. O-Acetyl-L-homoserine + L-Cysteine <=> L-Cystathionine + Acetate (R03217, EC 2.5.1.48). Catalysed by cystathionine gamma-synthase: metB.
3-Hydroxyphenylacetate <=> 3,4-Dihydroxyphenylacetate. 3-Hydroxyphenylacetate + Oxygen + NADH + H+ <=> 3,4-Dihydroxyphenylacetate + NAD+ + H2O (R03299, EC 1.14.14.9). Catalysed by 4-hydroxyphenylacetate 3-monooxygenase: PM1523; flavin reductase (NADH): PM1522.
2',3'-Cyclic AMP <=> 3'-AMP. 2',3'-Cyclic AMP + H2O <=> 3'-AMP (R03537, EC 3.1.4.16). Catalysed by 2',3'-cyclic-nucleotide 2'-phosphodiesterase / 3'-nucleotidase: cpdB (PM2014).
3'-AMP <=> Adenosine. 3'-AMP + H2O <=> Adenosine + Orthophosphate (R01562, EC 3.1.3.6). Catalysed by 2',3'-cyclic-nucleotide 2'-phosphodiesterase / 3'-nucleotidase: cpdB; 5'/3'-nucleotidase: surE.
2',3'-Cyclic UMP <=> 3'-UMP. 2',3'-Cyclic UMP + H2O <=> 3'-UMP (R03538, EC 3.1.4.16). Catalysed by 2',3'-cyclic-nucleotide 2'-phosphodiesterase / 3'-nucleotidase: cpdB.
3'-UMP <=> Uridine. 3'-UMP + H2O <=> Uridine + Orthophosphate (R01877, EC 3.1.3.6). Catalysed by 2',3'-cyclic-nucleotide 2'-phosphodiesterase / 3'-nucleotidase: cpdB; 5'/3'-nucleotidase: surE.
Carbamate <=> Carbamoyl phosphate. ATP + Carbamate <=> ADP + Carbamoyl phosphate (R01395, EC 6.3.5.5). Catalysed by carbamoyl-phosphate synthase large subunit: carB; carbamoyl-phosphate synthase small subunit: carA.
D-Allose 6-phosphate <=> D-Allulose 6-phosphate (R09030, EC 5.3.1.6). Catalysed by ribose 5-phosphate isomerase B: rpiA_1.
Hydrogen selenide <=> Selenophosphoric acid. ATP + Hydrogen selenide + H2O <=> AMP + Selenophosphoric acid + Orthophosphate (R03595, EC 2.7.9.3). Catalysed by selenide, water dikinase: selD (PM0790).
Selenophosphoric acid <=> L-Selenocysteinyl-tRNA(Sec). L-Seryl-tRNA(Sec) + Selenophosphoric acid <=> L-Selenocysteinyl-tRNA(Sec) + Orthophosphate (R08219, EC 2.9.1.1). Catalysed by L-seryl-tRNA(Ser) seleniumtransferase: selA (PM1768).
Linoleate <=> Phosphatidylcholine. Phosphatidylcholine + H2O <=> 1-Acyl-sn-glycero-3-phosphocholine + Linoleate (R07064, EC 3.1.1.4). Catalysed by phospholipase A1/A2: PM1426.
Glutaminyl-tRNA <=> L-Glutamine. ATP + L-Glutamine + tRNA(Gln) <=> AMP + Diphosphate + Glutaminyl-tRNA (R03652, EC 6.1.1.18). Catalysed by glutaminyl-tRNA synthetase: glnS (PM0528).
Phylloquinone <=> Phylloquinol. Phylloquinone + NADH + H+ <=> Phylloquinol + NAD+ (R03816, EC 1.6.5.2). Catalysed by NAD(P)H dehydrogenase (quinone): PM0887.
2',3'-Cyclic CMP <=> 3'-CMP. 2',3'-Cyclic CMP + H2O <=> 3'-CMP (R03929, EC 3.1.4.16). Catalysed by 2',3'-cyclic-nucleotide 2'-phosphodiesterase / 3'-nucleotidase: cpdB.
3'-CMP <=> Cytidine. 3'-CMP + H2O <=> Cytidine + Orthophosphate (R02370, EC 3.1.3.6). Catalysed by 2',3'-cyclic-nucleotide 2'-phosphodiesterase / 3'-nucleotidase: cpdB; 5'/3'-nucleotidase: surE.
GM3 <=> Lactosylceramide. Lactosylceramide + N-Acetylneuraminate <=> GM3 + H2O (R03491, EC 3.2.1.18). Catalysed by sialidase-1: PM0663, PM1000.
L-Selenocysteine <=> L-Selenocystathionine. O-Phosphorylhomoserine + L-Selenocysteine <=> L-Selenocystathionine + Orthophosphate (R04944, EC 2.5.1.48). Catalysed by cystathionine gamma-synthase: metB.
L-Selenocystathionine <=> Selenohomocysteine. L-Selenocystathionine + H2O <=> Selenohomocysteine + Ammonia + Pyruvate (R04941, EC 4.4.1.13). Catalysed by cysteine-S-conjugate beta-lyase: metC_2.
Selenohomocysteine <=> L-Selenomethionine. Selenohomocysteine + 5-Methyltetrahydropteroyltri-L-glutamate <=> L-Selenomethionine + Tetrahydropteroyltri-L-glutamate (R09365, EC 2.1.1.14). Catalysed by 5-methyltetrahydropteroyltriglutamate--homocysteine methyltransferase: metE.
L-Selenomethionine <=> Selenomethionyl-tRNA(Met). ATP + L-Selenomethionine + tRNA(Met) <=> AMP + Diphosphate + Selenomethionyl-tRNA(Met) (R04773, EC 6.1.1.10). Catalysed by methionyl-tRNA synthetase: metG (PM0303).
L-Selenocysteine <=> L-Selenocystathionine. O-Succinyl-L-homoserine + L-Selenocysteine <=> L-Selenocystathionine + Succinate (R04946, EC 2.5.1.48). Catalysed by cystathionine gamma-synthase: metB.
2',3'-Cyclic GMP <=> Guanosine 3'-phosphate. 2',3'-Cyclic GMP + H2O <=> Guanosine 3'-phosphate (R05135, EC 3.1.4.16). Catalysed by 2',3'-cyclic-nucleotide 2'-phosphodiesterase / 3'-nucleotidase: cpdB.
Guanosine 3'-phosphate <=> Guanosine. Guanosine 3'-phosphate + H2O <=> Guanosine + Orthophosphate (R02148, EC 3.1.3.6). Catalysed by 2',3'-cyclic-nucleotide 2'-phosphodiesterase / 3'-nucleotidase: cpdB; 5'/3'-nucleotidase: surE.
trans-3-Chloroallyl aldehyde <=> trans-3-Chloro-2-propene-1-ol. trans-3-Chloro-2-propene-1-ol + NAD+ <=> trans-3-Chloroallyl aldehyde + NADH + H+ (R05233, EC 1.1.1.1). Catalysed by acetaldehyde dehydrogenase / alcohol dehydrogenase: adh2.
cis-3-Chloroallyl aldehyde <=> cis-3-Chloro-2-propene-1-ol. cis-3-Chloro-2-propene-1-ol + NAD+ <=> cis-3-Chloroallyl aldehyde + NADH + H+ (R05234, EC 1.1.1.1). Catalysed by acetaldehyde dehydrogenase / alcohol dehydrogenase: adh2.
D-Sorbitol <=> Sorbitol 6-phosphate. Protein N(pi)-phospho-L-histidine + D-Sorbitol <=> Protein histidine + Sorbitol 6-phosphate (R05820, EC 2.7.1.198). Catalysed by glucitol/sorbitol PTS system EIIA component: PM1969; glucitol/sorbitol PTS system EIIB component: PM1970; glucitol/sorbitol PTS system EIIC component: PM1971.
Sorbitol 6-phosphate <=> D-Fructose 6-phosphate. Sorbitol 6-phosphate + NAD+ <=> D-Fructose 6-phosphate + NADH + H+ (R07133, EC 1.1.1.140). Catalysed by sorbitol-6-phosphate 2-dehydrogenase: PM1968.
1-(1-Alkenyl)-sn-glycero-3-phosphoethanolamine <=> O-1-Alk-1-enyl-2-acyl-sn-glycero-3-phosphoethanolamine. O-1-Alk-1-enyl-2-acyl-sn-glycero-3-phosphoethanolamine + H2O <=> 1-(1-Alkenyl)-sn-glycero-3-phosphoethanolamine + Carboxylate (R07379, EC 3.1.1.4). Catalysed by phospholipase A1/A2: PM1426.
FADH2 <=> FAD. FADH2 + NAD+ <=> FAD + NADH + H+ (R09748, EC 1.5.1.36). Catalysed by flavin reductase (NADH): PM1522.
Reduced riboflavin <=> Riboflavin. Reduced riboflavin + NAD+ <=> Riboflavin + NADH + H+ (R09750, EC 1.5.1.36). Catalysed by flavin reductase (NADH): PM1522.
L-Allothreonine <=> L-2-Amino-3-oxobutanoic acid. L-Allothreonine + NADP+ <=> L-2-Amino-3-oxobutanoic acid + NADPH + H+ (R10851, EC 1.1.1.381). Catalysed by 3-hydroxy acid dehydrogenase / malonic semialdehyde reductase: ydfG.
(S)-2-Aminobutanoate <=> 2-Oxobutanoate. (S)-2-Aminobutanoate + 2-Oxoglutarate <=> 2-Oxobutanoate + L-Glutamate (R10991, EC 2.6.1.42). Catalysed by branched-chain amino acid aminotransferase: ivlE.
H. pylori KDO2-lipid IVA <=> Stearoyl-KDO2-lipid IVA. Octadecanoyl-[acyl-carrier protein] + H. pylori KDO2-lipid IVA <=> Stearoyl-KDO2-lipid IVA + Acyl-carrier protein (R12193, EC 2.3.1.-). Catalysed by Kdo2-lipid IVA lauroyltransferase/acyltransferase: PM0885.
Acyl-[acyl-carrier protein] <=> Acyl phosphate. Acyl-[acyl-carrier protein] + Orthophosphate <=> Acyl phosphate + Acyl-carrier protein (R12240, EC 2.3.1.274). Catalysed by phosphate acyltransferase: plsX (PM1913).
Acyl-[acyl-carrier protein] + Malonyl-[acyl-carrier protein] <=> 3-Oxoacyl-[acyl-carrier protein] + CO2 + Acyl-carrier protein (R02768, EC 2.3.1.41). Catalysed by 3-oxoacyl-[acyl-carrier-protein] synthase I: fabB.

Other genes on the map
atpB (PM1488): AtpB [K02108]
atpF (PM1490): AtpF [K02109]
atpE (PM1489): AtpE [K02110]
atpA (PM1492): AtpA [K02111; EC 7.1.2.2, 7.2.2.1]
atpD (PM1494): AtpD [K02112; EC 7.1.2.2, 7.2.2.1]
atpH (PM1491): AtpH [K02113]
atpC (PM1495): AtpC [K02114]
atpG (PM1493): AtpG [K02115]
nagB (PM0875): NagB [K02564; EC 3.5.99.6]
PM1843: unknown [K02841; EC 2.4.99.23]
rfaF (PM1844): RfaF [K02843; EC 2.4.99.24]
PM1863: O-antigen ligase [K02847; EC 2.4.99.26]
PM1792: unknown [K03532]
torD (PM1794): TorD [K03533]
ftsI (PM0136): FtsI [K03587; EC 3.4.16.4]
PM0324: unknown [K03814; EC 2.4.99.28]
ponB (PM0456): PonB [K05365; EC 2.4.99.28, 3.4.16.4]
ponA (PM1230): PonA [K05366; EC 2.4.99.28, 3.4.16.4]
ponC (PM0644): PonC [K05367; EC 2.4.99.28]
pbp2 (PM1924): Pbp2 [K05515; EC 3.4.16.4]
dacA (PM1927): DacA [K07258; EC 3.4.16.4]
dacB (PM0716): DacB [K07259; EC 3.4.16.4, 3.4.21.-]

Modules complete in this genome
Valine/isoleucine biosynthesis, pyruvate => valine / 2-oxobutanoate => isoleucine (M00019)
Serine biosynthesis, glycerate-3P => serine (M00020)
Cysteine biosynthesis, serine => cysteine (M00021)
Shikimate pathway, phosphoenolpyruvate + erythrose-4P => chorismate (M00022)
Tryptophan biosynthesis, chorismate => tryptophan (M00023)
Riboflavin biosynthesis, plants and bacteria, GTP => riboflavin/FMN/FAD (M00125)
Tetrahydrofolate biosynthesis, GTP => THF (M00126)
Fumarate reductase, prokaryotes (M00150)
Histidine biosynthesis, PRPP => histidine (M00026)
Ornithine biosynthesis, glutamate => ornithine (M00028)
De novo purine biosynthesis, PRPP + glutamine => IMP (M00048)
Adenine ribonucleotide biosynthesis, IMP => ADP,ATP (M00049)
Guanine ribonucleotide biosynthesis, IMP => GDP,GTP (M00050)
Pyrimidine ribonucleotide biosynthesis, UMP => UDP/UTP,CDP/CTP (M00052)
Deoxyribonucleotide biosynthesis, ADP/GDP/CDP/UDP => dATP/dGTP/dCTP/dUTP (M00053)
beta-Oxidation, acyl-CoA synthesis (M00086)
KDO2-lipid A biosynthesis, Raetz pathway, LpxL-LpxM type (M00060)
CMP-KDO biosynthesis, ribulose-5P => CMP-KDO (M00063)
ADP-LDmanHep biosynthesis, sedoheptulose-7P => ADP-LDmanHep (M00064)
Citrate cycle, first carbon oxidation, oxaloacetate => 2-oxoglutarate (M00010)
Citrate cycle, second carbon oxidation, 2-oxoglutarate => oxaloacetate (M00011)
Glycolysis, core module involving three-carbon compounds (M00002)
Gluconeogenesis, oxaloacetate => fructose-6P (M00003)
Pentose phosphate pathway (Pentose phosphate cycle) (M00004)
PRPP biosynthesis, ribose-5P => PRPP (M00005)
Pentose phosphate pathway, oxidative phase, glucose-6P => ribulose-5P (M00006)
Menaquinone biosynthesis, chorismate (+ polyprenyl-PP) => menaquinol (M00116)
Ubiquinone biosynthesis, prokaryotes, chorismate (+ polyprenyl-PP) => ubiquinol (M00117)
Pentose phosphate pathway, non-oxidative phase, fructose-6P => ribose-5P (M00007)
Citrate cycle (TCA cycle, Krebs cycle) (M00009)
Proline biosynthesis, glutamate => proline (M00015)
Lysine biosynthesis, succinyl-DAP pathway, aspartate => lysine (M00016)
Methionine biosynthesis, aspartate => homoserine => methionine (M00017)
Threonine biosynthesis, aspartate => homoserine => threonine (M00018)
Coenzyme A biosynthesis, pantothenate => CoA (M00120)
Heme biosynthesis, plants and bacteria, glutamate => heme (M00121)
Biotin biosynthesis, pimeloyl-ACP/CoA => biotin (M00123)
Homoprotocatechuate degradation, homoprotocatechuate => 2-oxohept-3-enedioate (M00533)
Ascorbate degradation, ascorbate => D-xylulose-5P (M00550)
Galactose degradation, Leloir pathway, galactose => alpha-D-glucose-1P (M00632)
UDP-Gal biosynthesis, Gal => UDP-Gal (M00554)
Isoleucine biosynthesis, threonine => 2-oxobutanoate => isoleucine (M00570)
Pimeloyl-ACP biosynthesis, BioC-BioH pathway, malonyl-ACP => pimeloyl-ACP (M00572)
F-type ATPase, prokaryotes and chloroplasts (M00157)
Phosphate acetyltransferase-acetate kinase pathway, acetyl-CoA => acetate (M00579)
Leucine biosynthesis, 2-oxoisovalerate => 2-oxoisocaproate (M00432)
Fatty acid biosynthesis, initiation (M00082)
Fatty acid biosynthesis, elongation (M00083)
CAM (Crassulacean acid metabolism), dark (M00168)
Pyruvate oxidation, pyruvate => acetyl-CoA (M00307)
Phosphatidylethanolamine (PE) biosynthesis, PA => PS => PE (M00093)
Arginine biosynthesis, ornithine => arginine (M00844)
Glycogen biosynthesis, glucose-1P => glycogen/starch (M00854)
Lipoic acid biosynthesis, plants and bacteria, octanoyl-ACP => dihydrolipoyl-E2/H (M00881)
Molybdenum cofactor biosynthesis, GTP => molybdenum cofactor (M00880)
Pyrimidine deoxyribonucleotide biosynthesis, UDP => dTTP (M00938)
UDP-L-FucNAc biosynthesis, UDP-GlcNAc => UDP-L-FucNAc (M00923)
Proline degradation, proline => glutamate (M00970)
UDP-GlcNAc biosynthesis, prokaryotes, Fru-6P => UDP-GlcNAc (M00909)
Pyridoxal phosphate biosynthesis, R5P + glyceraldehyde-3P + glutamine => pyridoxal-P (M00916)
Thiamine salvage pathway, HMP/HET => TMP (M00899)
UDP-MurNAc biosynthesis, Fru-6P => UDP-MurNAc (M00995)
PreQ1 biosynthesis, GTP => 7-Aminomethyl-7-deazaguanine (M00988)
